AGORA2 Staphylococcus aureus subsp aureus MRSA177, a genome-scale metabolic model of Staphylococcus aureus subsp aureus MRSA177: subsystems with one or two reactions

- 1-Hydroxy-2-naphthoate + 2 proton + Nicotinamide adenine dinucleotide - reduced + O2 → 1,2-Naphthalenediol + Carbon dioxide + Water + Nicotinamide adenine dinucleotide in the cytosol. Salicylate hydroxylase (EC 1.14.13.1), encoded by HMPREF9529_RS09255.
- proton + Nicotinamide adenine dinucleotide - reduced + O2 + Salicylic acid, o-Hydroxybenzoic acid → Catechol + Carbon dioxide + Water + Nicotinamide adenine dinucleotide in the cytosol. salicylate,NADH:oxygen oxidoreductase (1-hydroxylating, decarboxylating) (EC 1.14.13.1), encoded by HMPREF9529_RS09255.
Subsystem: Polycyclic aromatic hydrocarbon degradation

- 2-Hydroxymuconate ⇌ 4-Oxalocrotonate in the cytosol. 4-oxalocrotonate tautomerase (EC 5.3.2.6), encoded by HMPREF9529_RS07510.
Subsystem: Benzoate degradation

- 4-nitrophenyl phosphate(2-) + Water → proton + hydrogenphosphate + 4-Hydroxynitrobenzene, p-Nitrophenol in the cytosol. 4-Nitrophenyl phosphate phosphohydrolase (EC 3.1.3.1, 3.1.3.2, 3.1.3.41), encoded by HMPREF9529_RS04145.
- Benzamide + Water → benzoate + Ammonium in the cytosol. Acylamide aminohydrolase (EC 3.5.1.4), encoded by HMPREF9529_RS08575.
Subsystem: Aminobenzoate degradation

- formaldehyde + D-ribulose 5-phosphate(2-) ⇌ D-arabino-6-Phospho-hex-3-ulose in the cytosol. D-arabino-3-Hexulose 6-phosphate formaldehyde-lyase (EC 4.1.2.43), encoded by HMPREF9529_RS16185.
- D-arabino-6-Phospho-hex-3-ulose ⇌ D-Fructose 6-phosphate in the cytosol. 6-phospho-3-hexuloisomerase (EC 5.3.1.27), encoded by HMPREF9529_RS16190.
Subsystem: Methane metabolism

- 4 proton [cytosol] + 0.5 O2 [cytosol] + Ubiquinol-8 [cytosol] → Water [cytosol] + 4 proton [extracellular space] + Ubiquinone-8 [cytosol]. Cytochrome Cbb3 oxidase (Ubiquinol) (EC 1.10.3.10), encoded by 754026.3.1332_12.peg or 754026.3.1333_11.peg or 754026.3.1334_9.peg or 754026.3.1335_10.peg.
- Water + Diphosphate → proton + 2 hydrogenphosphate in the cytosol. Inorganic Diphosphatase (EC 3.6.1.1), encoded by HMPREF9529_RS14230.
Subsystem: Oxidative phosphorylation

- L-Glutamyl-tRNA(Glu) + proton + Nicotinamide adenine dinucleotide phosphate - reduced → L-Glutamate 1-semialdehyde + Nicotinamide adenine dinucleotide phosphate + tRNA (Glu) in the cytosol. glutamyl-tRNA reductase (EC 1.2.1.70), encoded by HMPREF9529_RS06135.
- ATP + L-glutamate + tRNA (Glu) → AMP + L-Glutamyl-tRNA(Glu) + Diphosphate in the cytosol. Glutamyl-tRNA synthetase (EC 6.1.1.17), encoded by HMPREF9529_RS15980.
Subsystem: tRNA Charging

- Carbon dioxide + Water ⇌ proton + Bicarbonate in the cytosol. Carboxylic Acid Dissociation (EC 4.2.1.1), no gene assigned.
Subsystem: Miscellaneous

- Water + selenomethionine ⇌ 2-Oxobutanoate + Methaneselenol + Ammonium in the cytosol. Cystathionine Gamma-Lyase (EC 4.4.1.1), encoded by 754026.3.2339.peg.
Subsystem: Selenoamino acid metabolism

- Water + Isochorismate → 2,3-Dihydro-2,3-dihydroxybenzoate + Pyruvate in the cytosol. isochorismatase (EC 3.3.2.1), encoded by HMPREF9529_RS05705.
Subsystem: Biosynthesis of siderophore group nonribosomal peptides

- Nicotinamide adenine dinucleotide - reduced + 2 Nitric oxide + 2 O2 → proton + Nicotinamide adenine dinucleotide + 2 Nitrate in the cytosol. nitric oxide dioxygenase (EC 1.14.12.17), encoded by 754026.3.2186_87.peg.
- Nicotinamide adenine dinucleotide phosphate - reduced + 2 Nitric oxide + 2 O2 → proton + Nicotinamide adenine dinucleotide phosphate + 2 Nitrate in the cytosol. nitric oxide dioxygenase (EC 1.14.12.17), encoded by 754026.3.2186_87.peg.
Subsystem: Nitrogen metabolism

- ATP + Lipoate ⇌ lipoyl-AMP(1-) + Diphosphate in the cytosol. RE1944 (EC 2.3.1.65), encoded by HMPREF9529_RS12095 or HMPREF9529_RS10995.
Subsystem: Lipoate metabolism

- 5 proton + 3 Nicotinamide adenine dinucleotide phosphate - reduced + Sulfite → 3 Water + Hydrogen sulfide + 3 Nicotinamide adenine dinucleotide phosphate in the cytosol. sulfite reductase (NADPH2) (EC 1.8.1.2), encoded by 754026.3.11_15.peg.
- proton + Nicotinamide adenine dinucleotide phosphate - reduced + Oxidized thioredoxin ⇌ Nicotinamide adenine dinucleotide phosphate + Reduced thioredoxin in the cytosol. Thioredoxin reductase (EC 1.8.1.9), encoded by HMPREF9529_RS12720 or HMPREF9529_RS13765 or HMPREF9529_RS17160.
Subsystem: Sulfur metabolism

- Water + Peptide-L-methionine + Oxidized thioredoxin ⇌ Peptide-L-methionine (R)-S-oxide + Reduced thioredoxin in the cytosol. Peptide-methionine thioredoxin-disulfide S-oxidoreductase, encoded by HMPREF9529_RS12440.
Subsystem: Others